tRNA charging in Saccharomyces cerevisiae S288C
Subsystem of cerevisiaeMod1 (notblank/Sacaromises-B-and-C), a genome-scale metabolic model of Saccharomyces cerevisiae S288C. It holds 33 reactions and 35 genes.
The model file names no subsystems; reactions are grouped by the subsystem or pathway that their identifiers have in BiGG, VMH, KEGG or MetaCyc, so a group may be only a fragment of its pathway.

reaction | equation | compartment | EC | gene rule | PMID
Alanyl-tRNA synthetase | L-Alanine + ATP + TRNA(Ala) → L-Alanyl-tRNA(Ala) + AMP + Diphosphate | cytosol | 6.1.1.7 | ALA1 [YOR335C] | -
Arginyl-tRNA synthetase | L-Arginine + ATP + TRNA(Arg) → AMP + L-Arginyl-tRNA(Arg) + Diphosphate | cytosol | 6.1.1.19 | YDR341C | -
Arginyl tRNA synthetase  mitochondrial | L-Arginine + ATP + TRNA(Arg) → AMP + L-Arginyl-tRNA(Arg) + Diphosphate | mitochondria | 6.1.1.19 | MSR1 [YHR091C] | -
Asparaginyl-tRNA synthetase | L-Asparagine + ATP + TRNA Asn → AMP + L-Asparaginyl-tRNA(Asn) + Diphosphate | cytosol | 6.1.1.22 | DED81 [YHR019C] | -
Asparaginyl tRNA synthetase  miotchondrial | L-Asparagine + ATP + TRNA Asn → AMP + L-Asparaginyl-tRNA(Asn) + Diphosphate | mitochondria | 6.1.1.22 | SLM5 [YCR024C] | -
Aspartyl-tRNA synthetase | L-Aspartate + ATP + TRNA(Asp) → AMP + L-Aspartyl-tRNA(Asp) + Diphosphate | cytosol | 6.1.1.12, 6.1.1.23 | DPS1 [YLL018C] | -
Aspartyl tRNA synthetase  mitochondrial | L-Aspartate + ATP + TRNA(Asp) → AMP + L-Aspartyl-tRNA(Asp) + Diphosphate | mitochondria | 6.1.1.12, 6.1.1.23 | MSD1 [YPL104W] | -
Cysteinyl-tRNA synthetase | ATP + L-Cysteine + TRNA(Cys) → AMP + L-Cysteinyl-tRNA(Cys) + Diphosphate | cytosol | 6.1.1.15, 6.1.1.16 | CRS1 [YNL247W] | -
Glutaminyl-tRNA synthetase | ATP + L-Glutamine + TRNA(Gln) → AMP + L-Glutaminyl-tRNA(Gln) + Diphosphate | cytosol | 6.1.1.18 | GLN4 [YOR168W] | -
Glycyl-tRNA synthetase | ATP + Glycine + TRNA(Gly) → AMP + Glycyl-tRNA(Gly) + Diphosphate | cytosol | 6.1.1.14 | GRS1 [YBR121C] or GRS2 [YPR081C] | -
Histidyl-tRNA synthetase | ATP + L-Histidine + TRNA(His) → AMP + L-Histidyl-tRNA(His) + Diphosphate | cytosol | 6.1.1.21 | HTS1 [YPR033C] | -
Histidyl tRNA synthetase  mitochondrial | ATP + L-Histidine + TRNA(His) → AMP + L-Histidyl-tRNA(His) + Diphosphate | mitochondria | 6.1.1.21 | HTS1 [YPR033C] | -
Isoleucyl-tRNA synthetase | ATP + L-Isoleucine + TRNA(Ile) → AMP + L-Isoleucyl-tRNA(Ile) + Diphosphate | cytosol | 6.1.1.5 | ILS1 [YBL076C] | -
Isoleucyl tRNA synthetase  mitochondrial | ATP + L-Isoleucine + TRNA(Ile) → AMP + L-Isoleucyl-tRNA(Ile) + Diphosphate | mitochondria | 6.1.1.5 | ISM1 [YPL040C] | -
Leucyl-tRNA synthetase | ATP + L-Leucine + TRNA(Leu) → AMP + L-Leucyl-tRNA(Leu) + Diphosphate | cytosol | 6.1.1.4 | CDC60 [YPL160W] | -
Leucyl tRNA synthetase  mitochondrial | ATP + L-Leucine + TRNA(Leu) → AMP + L-Leucyl-tRNA(Leu) + Diphosphate | mitochondria | 6.1.1.4 | NAM2 [YLR382C] | -
Lysyl-tRNA synthetase | ATP + L-Lysine + TRNA(Lys) → AMP + L-Lysine-tRNA (Lys) + Diphosphate | cytosol | 6.1.1.6 | KRS1 [YDR037W] | -
Lysyl tRNA synthetase  mitochondrial | ATP + L-Lysine + TRNA(Lys) → AMP + L-Lysine-tRNA (Lys) + Diphosphate | mitochondria | 6.1.1.6 | MSK1 [YNL073W] | -
Methionyl-tRNA synthetase | ATP + L-Methionine + TRNA(Met) → AMP + L-Methionyl-tRNA (Met) + Diphosphate | cytosol | 6.1.1.10 | MES1 [YGR264C] | -
Methionyl tRNA synthetase  mitochondrial | ATP + L-Methionine + TRNA(Met) → AMP + L-Methionyl-tRNA (Met) + Diphosphate | mitochondria | 6.1.1.10 | MSM1 [YGR171C] | -
Methionyl tRNA formyltransferase  mitochondrial | 10-Formyltetrahydrofolate + L-Methionyl-tRNA (Met) → N-Formylmethionyl-tRNA + H+ + 5,6,7,8-Tetrahydrofolate | mitochondria | 2.1.2.9 | FMT1 [YBL013W] | -
Phenylalanyl-tRNA synthetase | ATP + L-Phenylalanine + TRNA(Phe) → AMP + L-Phenylalanyl-tRNA(Phe) + Diphosphate | cytosol | 6.1.1.20 | FRS2 [YFL022C] and FRS1 [YLR060W] | -
Phenylalanyl tRNA synthetase  mitochondrial | ATP + L-Phenylalanine + TRNA(Phe) → AMP + L-Phenylalanyl-tRNA(Phe) + Diphosphate | mitochondria | 6.1.1.20 | MSF1 [YPR047W] | -
Prolyl-tRNA synthetase | ATP + L-Proline + TRNA(Pro) → AMP + Diphosphate + L-Prolyl-tRNA(Pro) | cytosol | 6.1.1.15 | AIM10 [YER087W] or YHR020W | -
Seryl-tRNA synthetase | ATP + L-Serine + TRNA(Ser) → AMP + Diphosphate + L-Seryl-tRNA(Ser) | cytosol | 6.1.1.11 | DIA4 [YHR011W] or SES1 [YDR023W] | -
Threonyl-tRNA synthetase | ATP + L-Threonine + TRNA(Thr) → AMP + Diphosphate + L-Threonyl-tRNA(Thr) | cytosol | 6.1.1.3 | THS1 [YIL078W] | -
Threonyl tRNA synthetase  mitochondrial | ATP + L-Threonine + TRNA(Thr) → AMP + Diphosphate + L-Threonyl-tRNA(Thr) | mitochondria | 6.1.1.3 | MST1 [YKL194C] | -
Tryptophanyl-tRNA synthetase | ATP + TRNA(Trp) + L-Tryptophan → AMP + Diphosphate + L-Tryptophanyl-tRNA(Trp) | cytosol | 6.1.1.2 | WRS1 [YOL097C] | -
Tryptophanyl tRNA synthetase  mitochondrial | ATP + TRNA(Trp) + L-Tryptophan → AMP + Diphosphate + L-Tryptophanyl-tRNA(Trp) | mitochondria | 6.1.1.2 | MSW1 [YDR268W] | -
Tyrosyl-tRNA synthetase | ATP + TRNA(Tyr) + L-Tyrosine → AMP + Diphosphate + L-Tyrosyl-tRNA(Tyr) | cytosol | 6.1.1.1 | TYS1 [YGR185C] | -
Tyrosyl tRNA synthetase  mitochondrial | ATP + TRNA(Tyr) + L-Tyrosine → AMP + Diphosphate + L-Tyrosyl-tRNA(Tyr) | mitochondria | 6.1.1.1 | MSY1 [YPL097W] | -
Valyl-tRNA synthetase | ATP + TRNA(Val) + L-Valine → AMP + Diphosphate + L-Valyl-tRNA(Val) | cytosol | 6.1.1.9 | VAS1 [YGR094W] | -
Valyl tRNA synthetase  mitochondrial | ATP + TRNA(Val) + L-Valine → AMP + Diphosphate + L-Valyl-tRNA(Val) | mitochondria | 6.1.1.9 | VAS1 [YGR094W] | -

Genes: ALA1, YDR341C, MSR1, DED81, SLM5, DPS1, MSD1, CRS1, FMT1, GLN4, GRS1, GRS2, HTS1, ILS1, ISM1, CDC60, NAM2, KRS1, MSK1, MES1, MSM1, FRS2, FRS1, MSF1, AIM10, YHR020W, DIA4, SES1, THS1, MST1, WRS1, MSW1, TYS1, MSY1, VAS1